A KEGG organism pathway
Organism: Alteromonas mediterranea UM4b (Prokaryotes > Bacteria > other Gammaproteobacteria > Alteromonas)
Projected from a reference pathway through KEGG orthologs, so not all of it need apply to this organism.

## Reactions
Sulfatide => Galactosylceramide. Sulfatide + H2O <=> Galactosylceramide + Sulfate (R04856, EC 3.1.6.1). Catalysed by arylsulfatase: I636_19365.
Lactosylceramide => Glucosylceramide. Lactosylceramide + H2O <=> Glucosylceramide + D-Galactose (R03355, EC 3.2.1.23). Catalysed by beta-galactosidase: I636_01125, lacZ (I636_01305), I636_15540.

The pathway described above: Sphingolipid metabolism - Alteromonas mediterranea UM4b
KEGG pathway amad00600
Class: Metabolism > Lipid metabolism
